Nitrogen cycle - Flavivirga eckloniae
KEGG pathway fek01310
Organism: Flavivirga eckloniae (Prokaryotes > Bacteria > Bacteroidota > Flavivirga)
Projected from a reference pathway through KEGG orthologs, so not all of it need apply to this organism.
Class: Pathway map

## Denitrification, nitrate => nitrogen (module M00529, complete in this genome)
(1) Nitrate => Nitrite. Nitrite + Acceptor + H2O <=> Nitrate + Reduced acceptor (R00798, EC 1.7.99.-). Catalysed by nitrate reductase (cytochrome): C1H87_02360; nitrate reductase (cytochrome), electron transfer subunit: C1H87_02355.
* Alternative to step 1: Nitrate => Nitrite. 2 Ferrocytochrome + Nitrate <=> 2 Ferricytochrome + Nitrite + H2O (R03071, EC 1.9.6.1). Catalysed by nitrate reductase (cytochrome): C1H87_02360.
(2) Nitrite => Nitric oxide. Nitric oxide + H2O + Ferricytochrome c <=> Nitrite + Ferrocytochrome c + H+ (R00783, EC 1.7.2.1). Catalysed by nitrite reductase (NO-forming): nirK (C1H87_09905). Alternatively: Nitric oxide + H2O + Oxidized azurin <=> Nitrite + Reduced azurin + H+ (R00785, EC 1.7.2.1). Catalysed by nitrite reductase (NO-forming): nirK.
(3) Nitric oxide => Nitrous oxide. 2 Nitric oxide + 2 Ferrocytochrome c + 2 H+ <=> Nitrous oxide + 2 Ferricytochrome c + H2O (R00294, EC 1.7.2.5). Catalysed by nitric oxide reductase subunit C: C1H87_09920; nitric oxide reductase subunit B: C1H87_09925.
(4) Nitrous oxide => Nitrogen. Nitrogen + 2 Ferricytochrome c + H2O <=> Nitrous oxide + 2 Ferrocytochrome c + 2 H+ (R02804, EC 1.7.2.4). Catalysed by nitrous-oxide reductase: C1H87_09840.

## Dissimilatory nitrate reduction, nitrate => ammonia (module M00530, complete in this genome)
(1) Nitrate => Nitrite. Reaction R00798 (C1H87_02360, C1H87_02355), as in step 1 of module M00529. Alternatively: Reaction R03071 (C1H87_02360), as in the alternative to step 1 of module M00529.
(2) Nitrite => Ammonia. Ammonia + 3 NAD+ + 2 H2O <=> Nitrite + 3 NADH + 3 H+ (R00787, EC 1.7.1.15). Catalysed by nitrite reductase (NADH) large subunit: C1H87_02705; nitrite reductase (NADH) small subunit: nirD (C1H87_02700). Alternatively: Ammonia + 2 H2O + 6 Ferricytochrome c <=> Nitrite + 6 Ferrocytochrome c + 6 H+ (R05712, EC 1.7.2.2). Catalysed by nitrite reductase (cytochrome c-552): C1H87_02330; cytochrome c nitrite reductase small subunit: nrfH (C1H87_02335).

## Further reactions
* Nitrate => Nitrite. Nitrite + H2O + 2 Oxidized ferredoxin <=> Nitrate + 2 Reduced ferredoxin (R00791, EC 1.7.7.2). Catalysed by ferredoxin-nitrate reductase: C1H87_02560.

## Modules complete in this genome
* Denitrification, nitrate => nitrogen (M00529)
* Dissimilatory nitrate reduction, nitrate => ammonia (M00530)
